Histidine metabolism in Kallipyga massiliensis ph2
Subsystem of AGORA 1.03 Kallipyga massiliensis ph2, a genome-scale metabolic model of Kallipyga massiliensis ph2. It holds 5 reactions and 7 genes.

reaction | equation | compartment | EC | gene rule | PMID
Histidase | L-histidine → Ammonium + Urocanate | cytosol | - | g.206992.CDS.827 | -
Urocanase | H2O + Urocanate → 4-Imidazolone-5-propanoate | cytosol | 4.2.1.49 | g.206992.CDS.158 or g.206992.CDS.307 | -
Imidazolonepropionase | 4-Imidazolone-5-propanoate + H2O → N-Formimidoyl-L-glutamate + H+ | cytosol | 3.5.2, 3.5.2.7 | g.206992.CDS.772 | -
formimidoylglutamase | N-Formimidoyl-L-glutamate + H2O + H+ → Formamide + L-glutamate(1-) | cytosol | 3.5.3.8 | g.206992.CDS.628 | -
iad[c] amidohydrolase | H2O + Indole-3-acetamide → indole-3-acetate + Ammonium | cytosol | - | g.206992.CDS.1056 or g.206992.CDS.237 | -

Genes: g.206992.CDS.628, g.206992.CDS.827, g.206992.CDS.1056, g.206992.CDS.237, g.206992.CDS.772, g.206992.CDS.158, g.206992.CDS.307